# Cardiolipin Biosynthesis CL(11:0/15:0/a-17:0/i-24:0) (PW186198)

Organism: Homo sapiens
Category: Metabolic

## Summary
Cardiolipin (CL) is an important component of the inner mitochondrial membrane where it constitutes about 20% of the total lipid composition. It is essential for the optimal function of numerous enzymes that are involved in mitochondrial energy metabolism (Wikipedia). Cardiolipin biosynthesis occurs mainly in the mitochondria, but there also exists an alternative synthesis route for CDP-diacylglycerol that takes place in the endoplasmic reticulum. This second route may supplement this pathway. All membrane-localized enzymes are coloured dark green in the image. First, dihydroxyacetone phosphate (or glycerone phosphate) from glycolysis is used by the cytosolic enzyme glycerol-3-phosphate dehydrogenase [NAD(+)] to synthesize sn-glycerol 3-phosphate. Second, the mitochondrial outer membrane enzyme glycerol-3-phosphate acyltransferase esterifies an acyl-group to the sn-1 position of sn-glycerol 3-phosphate to form 1-acyl-sn-glycerol 3-phosphate (lysophosphatidic acid or LPA). Third, the enzyme 1-acyl-sn-glycerol-3-phosphate acyltransferase converts LPA into phosphatidic acid (PA or 1,2-diacyl-sn-glycerol 3-phosphate) by esterifying an acyl-group to the sn-2 position of the glycerol backbone. PA is then transferred to the inner mitochondrial membrane to continue cardiolipin synthesis. Fourth, magnesium-dependent phosphatidate cytidylyltransferase catalyzes the conversion of PA into CDP-diacylglycerol. Fifth, CDP-diacylglycerol--glycerol-3-phosphate 3-phosphatidyltransferase synthesizes phosphatidylglycerophosphate (PGP). Sixth, phosphatidylglycerophosphatase and protein-tyrosine phosphatase dephosphorylates PGP to form phosphatidylglycerol (PG). Last, cardiolipin synthase catalyzes the synthesis of cardiolipin by transferring a phosphatidyl group from a second CDP-diacylglycerol to PG. It requires a divalent metal cation cofactor.

## Reactions among these elements
1. Dihydroxyacetone phosphate + NADH => Glycerol 3-phosphate + NAD; enzyme: Glycerol-3-phosphate dehydrogenase [NAD(+)], cytoplasmic (GPD1)

## Proteins
Glycerol-3-phosphate dehydrogenase [NAD(+)], cytoplasmic (GPD1, P21695); 1-Acyl-sn-glycerol-3-phosphate acyltransferase epsilon (AGPAT5, Q9NUQ2); Phosphatidate cytidylyltransferase 2 (CDS2, O95674); CDP-diacylglycerol--glycerol-3-phosphate 3-phosphatidyltransferase, mitochondrial (PGS1, Q32NB8); Phosphatidylglycerophosphatase and protein-tyrosine phosphatase 1 (PTPMT1, Q8WUK0); Cardiolipin synthase (CRLS1, Q9UJA2); Glycerol-3-phosphate acyltransferase

## Genes in the diagram
GPAM

## Metabolites
CDP-DG(a-17:0/i-24:0); Coenzyme A; Cytidine monophosphate; Cytidine triphosphate; Dihydroxyacetone phosphate; Glycerol 3-phosphate; Hydrogen Ion; NAD; NADH; Pentadecanoyl-CoA; PG(16:0/16:0); Phosphate; Pyrophosphate; Undecanoyl-CoA; Water

## References
PMID 16678169, PMID 21173190, PMID 22409430, PMID 16460752